Citric Acid Cycle in an organism or community that the file does not name
Subsystem of CL_bin_20_pep (JianfengLiu1/Biohydrogen_GEMs_iMeta), a genome-scale metabolic model of an organism or community that the file does not name. It holds 6 reactions and 4 genes.
The model file names no subsystems; reactions are grouped by the subsystem or pathway that their identifiers have in BiGG, VMH, KEGG or MetaCyc, so a group may be only a fragment of its pathway.

1. Fumarate reductase (FRD2)
   Fumarate + Menaquinol 8 => Menaquinone 8 + Succinate  (cytosol)

2. Fumarase (FUM), EC 4.2.1.2
   Fumarate + H2O <=> L-Malate  (cytosol)

3. Malate dehydrogenase (MDH), EC 1.1.1.299, 1.1.1.37
   L-Malate + NAD+ <=> H+ + NADH + Oxaloacetate  (cytosol)
   Genes: CL_bin_20_GM001569

4. Citrate synthase (CS), EC 2.3.3.1, 2.3.3.16, 2.3.3.3
   Acetyl-CoA + H2O + Oxaloacetate => Citrate + CoA + H+  (cytosol)
   Genes: CL_bin_20_GM001037

5. Aconitate hydratase (ACONT), EC 4.2.1.3
   Citrate <=> Isocitrate  (cytosol)
   Genes: CL_bin_20_GM001038

6. Isocitrate dehydrogenase (NADP) (ICDHyr), EC 1.1.1.42
   Isocitrate + NADP+ <=> 2-Oxoglutarate + CO2 + NADPH  (cytosol)
   Genes: CL_bin_20_GM001821

Genes: CL_bin_20_GM001038, CL_bin_20_GM001037, CL_bin_20_GM001821, CL_bin_20_GM001569